One subsystem of NT5021 (franciscozorrilla/melanie_screen_GEMs), a genome-scale metabolic model of an organism or community that the file does not name: 73 reactions and 2 genes.
The model file names no subsystems; reactions are grouped by the subsystem or pathway that their identifiers have in BiGG, VMH, KEGG or MetaCyc, so a group may be only a fragment of its pathway.

- L-alanine-D-glutamate-meso-2,6-diaminoheptanedioate [extracellular space] ⇌ L-alanine-D-glutamate-meso-2,6-diaminoheptanedioate [periplasm]. LalaDgluMdap (tripeptide) transport via diffusion (extracellular to periplasm), no gene assigned.
- N-Acetyl-D-glucosamine [extracellular space] ⇌ N-Acetyl-D-glucosamine [periplasm]. N-Acetyl-D-glucosamine transport via diffusion (extracellular to periplasm), no gene assigned.
- Acetate [extracellular space] ⇌ Acetate [periplasm]. Acetate transport via diffusion (extracellular to periplasm), encoded by NZ_AP021898_1_1018.
- N-Acetyl-D-glucosamine(anhydrous)N-Acetylmuramic acid [extracellular space] ⇌ N-Acetyl-D-glucosamine(anhydrous)N-Acetylmuramic acid [periplasm]. GlcNAc-anhMurNAc transport via diffusion (extracellular to periplasm), no gene assigned.
- L-Arginine [extracellular space] ⇌ L-Arginine [periplasm]. L-arginine transport via diffusion (extracellular to periplasm), no gene assigned.
- L-Aspartate [extracellular space] ⇌ L-Aspartate [periplasm]. L-aspartate transport via diffusion (extracellular to periplasm), no gene assigned.
- Butanesulfonate [extracellular space] ⇌ Butanesulfonate [periplasm]. Butanesulfonate transport via diffusion (extracellular to periplasm), encoded by NZ_AP021898_1_1018.
- Butyrate (n-C4:0) [extracellular space] ⇌ Butyrate (n-C4:0) [periplasm]. Butyrate transport via diffusion (extracellular to periplasm), encoded by NZ_AP021898_1_1018.
- Calcium [extracellular space] ⇌ Calcium [periplasm]. Calcium (Ca+2) transport via diffusion (extracellular to periplasm) (EC 3.6.3.8), encoded by NZ_AP021898_1_1018.
- Cadmium [extracellular space] ⇌ Cadmium [periplasm]. Cadmium (Cd+2) transport via diffusion (extracellular to periplasm), encoded by NZ_AP021898_1_1018.
- Cys-Gly [extracellular space] ⇌ Cys-Gly [periplasm]. L-Cysteinylglycine transport via diffusion (extracellular to periplasm), no gene assigned.
- Chloride [extracellular space] ⇌ Chloride [periplasm]. Chloride (Cl-1) transport via diffusion (extracellular to periplasm), encoded by NZ_AP021898_1_1018.
- Chloramphenicol [extracellular space] ⇌ Chloramphenicol [periplasm]. Chloramphenicol transport via diffusion (extracellular to periplasm), no gene assigned.
- CO2 [extracellular space] ⇌ CO2 [periplasm]. CO2 transport via diffusion (extracellular to periplasm), encoded by NZ_AP021898_1_1018.
- Co2+ [extracellular space] ⇌ Co2+ [periplasm]. Cobalt (Co+2) transport via diffusion (extracellular to periplasm), encoded by NZ_AP021898_1_1018.
- Cu2+ [extracellular space] ⇌ Cu2+ [periplasm]. Copper (Cu+2) transport via diffusion (extracellular to periplasm), encoded by NZ_AP021898_1_1018.
- Cu+ [extracellular space] ⇌ Cu+ [periplasm]. Copper (Cu+1) transport via diffusion (extracellular to periplasm), encoded by NZ_AP021898_1_1018.
- D-Alanine [extracellular space] ⇌ D-Alanine [periplasm]. D-Alanine transport via diffusion (extracellular to periplasm), no gene assigned.
- Doxorubicin [extracellular space] ⇌ Doxorubicin [periplasm]. Doxorubicin transport via diffusion (extracellular to periplasm), no gene assigned.
- Deoxyribose [extracellular space] ⇌ Deoxyribose [periplasm]. Deoxyribose transport via diffusion extracellular to periplasm, no gene assigned.
- Ethanesulfonate [extracellular space] ⇌ Ethanesulfonate [periplasm]. Ethanesulfonate transport via diffusion (extracellular to periplasm), encoded by NZ_AP021898_1_1018.
- Ethanol [extracellular space] ⇌ Ethanol [periplasm]. Ethanol transport via diffusion (extracellular to periplasm), encoded by NZ_AP021898_1_1018.
- Fe2+ [extracellular space] ⇌ Fe2+ [periplasm]. Iron (II) transport via diffusion (extracellular to periplasm), encoded by NZ_AP021898_1_1018.
- Fe3+ [extracellular space] ⇌ Fe3+ [periplasm]. Iron (III) transport via diffusion (extracellular to periplasm), encoded by NZ_AP021898_1_1018.
- Ferrioxamine-E [extracellular space] ⇌ Ferrioxamine-E [periplasm]. Ferrioxamine E transport via diffusion extracellular to periplasm, no gene assigned.
- Formate [extracellular space] ⇌ Formate [periplasm]. Formate transport via diffusion (extracellular to periplasm), encoded by NZ_AP021898_1_1018.
- L-Fucose [extracellular space] ⇌ L-Fucose [periplasm]. L-fucose transport via diffusion (extracellular to periplasm), no gene assigned.
- Fusidic acid [extracellular space] ⇌ Fusidic acid [periplasm]. Fusidic acid transport via diffusion (extracellular to periplasm), no gene assigned.
- Sn-Glycero-3-phosphoethanolamine [extracellular space] ⇌ Sn-Glycero-3-phosphoethanolamine [periplasm]. Glycero-3-phosphoethanolamine transport via diffusion (extracellular to periplasm), no gene assigned.
- D-Galactose [extracellular space] ⇌ D-Galactose [periplasm]. D-galactose transport via diffusion (extracellular to periplasm), no gene assigned.
- D-Glucose [extracellular space] ⇌ D-Glucose [periplasm]. Glucose transport via diffusion (extracellular to periplasm), no gene assigned.
- D-Glucuronate [extracellular space] ⇌ D-Glucuronate [periplasm]. D-glucuronat transport via diffusion (extracellular to periplasm), encoded by NZ_AP021898_1_1018.
- Glycerol [extracellular space] ⇌ Glycerol [periplasm]. Glycerol transport via diffusion (extracellular to periplasm), encoded by NZ_AP021898_1_1018.
- H2O [extracellular space] ⇌ H2O [periplasm]. H2O transport via diffusion (extracellular to periplasm), encoded by NZ_AP021898_1_1018 (can also be spontaneous).
- Hydrogen sulfide [extracellular space] ⇌ Hydrogen sulfide [periplasm]. H2s transport via diffusion (extracellular to periplasm), no gene assigned.
- H2 [extracellular space] ⇌ H2 [periplasm]. Hydrogen transport via diffusion (extracellular to periplasm), encoded by NZ_AP021898_1_1018.
- H+ [extracellular space] ⇌ H+ [periplasm]. Proton transport via diffusion (extracellular to periplasm), encoded by NZ_AP021898_1_1018.
- Hypoxanthine [extracellular space] ⇌ Hypoxanthine [periplasm]. Hypoxanthine transport via diffusion (extracellular to periplasm), encoded by NZ_AP021898_1_1018.
- L-Isoleucine [extracellular space] ⇌ L-Isoleucine [periplasm]. L-isoleucine transport via diffusion (extracellular to periplasm), encoded by NZ_AP021898_1_1018.
- Myo-Inositol [extracellular space] ⇌ Myo-Inositol [periplasm]. Inositol transport via diffusion (extracellular to periplasm), no gene assigned.
- Isethionic acid [extracellular space] ⇌ Isethionic acid [periplasm]. Isethionate transport via diffusion (extracellular to periplasm), encoded by NZ_AP021898_1_1018.
- Potassium [extracellular space] ⇌ Potassium [periplasm]. Potassium transport via diffusion (extracellular to periplasm), encoded by NZ_AP021898_1_1018.
- L-Leucine [extracellular space] ⇌ L-Leucine [periplasm]. L-leucine transport via diffusion (extracellular to periplasm), encoded by NZ_AP021898_1_1018.
- L-Lysine [extracellular space] ⇌ L-Lysine [periplasm]. L-lysine transport via diffusion (extracellular to periplasm), encoded by NZ_AP021898_1_1018.
- Methanol [extracellular space] ⇌ Methanol [periplasm]. Methanol transport via diffusion (extracellular to periplasm), encoded by NZ_AP021898_1_1018.
- Magnesium [extracellular space] ⇌ Magnesium [periplasm]. Magnesium (Mg+2) transport via diffusion (extracellular to periplasm), encoded by NZ_AP021898_1_1018.
- Minocycline [extracellular space] ⇌ Minocycline [periplasm]. Minocycline transport via diffusion (extracellular to periplasm), no gene assigned.
- Mn2+ [extracellular space] ⇌ Mn2+ [periplasm]. Manganese (Mn+2) transport via diffusion (extracellular to periplasm), encoded by NZ_AP021898_1_1018.
- Molybdate [extracellular space] ⇌ Molybdate [periplasm]. Molybdate transport via diffusion (extracellular to periplasm), encoded by NZ_AP021898_1_1018.
- Methanesulfonate [extracellular space] ⇌ Methanesulfonate [periplasm]. Methanesulfonate transport via diffusion (extracellular to periplasm), encoded by NZ_AP021898_1_1018.
- Sodium [extracellular space] ⇌ Sodium [periplasm]. Sodium transport via diffusion (extracellular to periplasm), encoded by NZ_AP021898_1_1018.
- Ammonium [extracellular space] ⇌ Ammonium [periplasm]. Ammonia transport via diffusion (extracellular to periplasm), encoded by NZ_AP021898_1_1018 (can also be spontaneous).
- Nickel [extracellular space] ⇌ Nickel [periplasm]. Nickel transport via diffusion (extracellular to periplasm), encoded by NZ_AP021898_1_1018.
- Nitrite [extracellular space] ⇌ Nitrite [periplasm]. Nitrite transport via diffusion (extracellular to periplasm), encoded by NZ_AP021898_1_1018.
- Nitrate [extracellular space] ⇌ Nitrate [periplasm]. Nitrate transport via diffusion (extracellular to periplasm), encoded by NZ_AP021898_1_1018.
- Ornithine [extracellular space] ⇌ Ornithine [periplasm]. Ornithine transport via diffusion (extracellular to periplasm), no gene assigned.
- Phosphate [extracellular space] ⇌ Phosphate [periplasm]. Phosphate transport via diffusion (extracellular to periplasm), encoded by NZ_AP021898_1_1018.
- Propionate (n-C3:0) [extracellular space] ⇌ Propionate (n-C3:0) [periplasm]. Propionate transport via diffusion, encoded by NZ_AP021898_1_1018.
- L-Proline [extracellular space] ⇌ L-Proline [periplasm]. L-proline transport via diffusion (extracellular to periplasm), no gene assigned.
- Putrescine [extracellular space] ⇌ Putrescine [periplasm]. Putrescine transport via diffusion (extracellular to periplasm), no gene assigned.
- Pyruvate [extracellular space] ⇌ Pyruvate [periplasm]. Pyruvate transport via diffusion (extracellular to periplasm), encoded by NZ_AP021898_1_1018.
- Raffinose [extracellular space] ⇌ Raffinose [periplasm]. Raffinose transport transport via diffusion extracellular to periplasm, encoded by NZ_AP021898_1_2357.
- D-Ribose [extracellular space] ⇌ D-Ribose [periplasm]. Ribose transport via diffusion (extracellular to periplasm), no gene assigned.
- Sulfite [extracellular space] ⇌ Sulfite [periplasm]. Sulfite transport via diffusion (extracellular to periplasm), encoded by NZ_AP021898_1_1018.
- Sulfate [extracellular space] ⇌ Sulfate [periplasm]. Sulfate transport via diffusion (extracellular to periplasm), encoded by NZ_AP021898_1_1018.
- Sulfoacetate [extracellular space] ⇌ Sulfoacetate [periplasm]. Sulfoaceate transport via diffusion (extracellular to periplasm), encoded by NZ_AP021898_1_1018.
- D-tartrate [extracellular space] ⇌ D-tartrate [periplasm]. D-tartrate transport via diffusion (extracellular to periplasm), no gene assigned.
- Taurine [extracellular space] ⇌ Taurine [periplasm]. Taurine transport via diffusion (extracellular to periplasm), encoded by NZ_AP021898_1_1018.
- L-Threonine [extracellular space] ⇌ L-Threonine [periplasm]. L-threonine transport via diffusion (extracellular to periplasm), no gene assigned.
- Thiosulfate [extracellular space] ⇌ Thiosulfate [periplasm]. Thiosulfate transport via diffusion (extracellular to periplasm), encoded by NZ_AP021898_1_1018.
- Tetracycline [extracellular space] ⇌ Tetracycline [periplasm]. Tetracycline transport via diffusion (extracellular to periplasm), no gene assigned.
- L-Valine [extracellular space] ⇌ L-Valine [periplasm]. L-valine transport via diffusion (extracellular to periplasm), encoded by NZ_AP021898_1_1018.
- Zinc [extracellular space] ⇌ Zinc [periplasm]. Zinc (Zn+2) transport via diffusion (extracellular to periplasm), encoded by NZ_AP021898_1_1018.

Subsystem: Transport, Outer Membrane Porin